One subsystem of 400673.7 (emmamglass/PATHGENN), a genome-scale metabolic model of Legionella pneumophila str. Corby: 70 reactions and 52 genes.
The model file names no subsystems; reactions are grouped by the subsystem or pathway that their identifiers have in BiGG, VMH, KEGG or MetaCyc, so a group may be only a fragment of its pathway.
Identifiers like lpc:LPC_0969 are KEGG genes, often of other species, which seem to stand in for this genome's matching genes.

1. ATP:UDP phosphotransferase, EC 2.7.4.6
   ATP + UDP <-> ADP + UTP  (cytosol)
   Genes: lpc:LPC_0969

2. CTP synthase, EC 6.3.4.2
   H2O + ATP + L-Glutamine + UTP -> ADP + Phosphate + L-Glutamate + CTP + 2 H+  (cytosol)
   Genes: lpn:lpg1181 or hhm:BN341_18130

3. ATP:CDP phosphotransferase, EC 2.7.4.6
   CDP + ATP <-> CTP + ADP  (cytosol)
   Genes: lpc:LPC_0969

4. CTP diphosphohydrolase, EC 3.6.1.15, 3.6.1.5
   H2O + CTP -> Phosphate + H+ + CDP  (cytosol)
   Genes: lpa:lpa_01464 or lpc:LPC_2316

5. Cytidylate Kinase, EC 2.7.4.14, 2.7.4.25
   ATP + CMP + H+ <-> ADP + CDP  (cytosol)
   Genes: lpu:LPE509_01783

6. Cdp Phosphohydrolase, EC 3.6.1.5, 3.6.1.6
   H2O + CDP -> Phosphate + CMP + 2 H+  (cytosol)
   Genes: lpa:lpa_01464 or lpc:LPC_2316

7. 2'-Deoxycytidine diphosphate:oxidized-thioredoxin 2'-oxidoreductase, EC 1.17.4.1
   CDP + trdrd <-> H2O + dCDP + trdox  (cytosol)
   Genes: lpu:LPE509_01414 or lpn:lpg1774

8. Dcdp Phosphotransferase, EC 2.7.4.6
   dCDP + ATP <-> dCTP + ADP  (cytosol)
   Genes: lpc:LPC_0969

9. Dctp Deaminase, EC 3.5.4.13
   H2O + H+ + dCTP <-> NH3 + dUTP  (cytosol)
   Genes: lph:LPV_3340

10. Dudp Phosphotransferase, EC 2.7.4.6
   dUDP + ATP <-> dUTP + ADP  (cytosol)
   Genes: lpc:LPC_0969

11. Dutp Pyrophosphatase, EC 3.6.1.19, 3.6.1.23
   H2O + dUTP -> PPi + 2 H+ + dUMP  (cytosol)
   Genes: lpc:LPC_1994 or pbq:C3V37_07720 or cst:CLOST_0588 or htq:FRZ44_51300 or lpc:LPC_1991

12. 5'-Nucleotidase (Dump), EC 3.1.3.5
   dUMP + H2O -> Deoxyuridine + Phosphate  (cytosol)
   Genes: pcay:FRD00_28655 or vne:CFK40_00060 or bana:BARAN1_0251 or lpc:LPC_0707 or mdv:C5Q96_06450 or lpc:LPC_0460

13. deoxyuridine:orthophosphate 2-deoxy-D-ribosyltransferase, EC 2.4.2.1, 2.4.2.23, 2.4.2.3
   Phosphate + Deoxyuridine <-> Uracil + deoxyribose-1-phosphate  (cytosol)
   Genes: lpc:LPC_2257 or lpc:LPC_0832

14. UMP diphosphorylase, EC 2.4.2.9
   Uracil + PRPP -> PPi + H+ + UMP  (cytosol)
   Genes: lpn:lpg2243

15. Ump Kinase, EC 2.7.4.14, 2.7.4.22, 2.7.4.4
   UMP + ATP + H+ <-> ADP + UDP  (cytosol)
   Genes: lpn:lpg1712 or lpu:LPE509_01783

16. Rxnqt-4150, EC 3.1.3.5
   H2O + UMP -> Uridine + Phosphate  (cytosol)
   Genes: pcay:FRD00_28655 or vne:CFK40_00060 or bana:BARAN1_0251 or lpc:LPC_0707 or mdv:C5Q96_06450 or lpc:LPC_0460

17. ITP:uridine 5'-phosphotransferase, EC 2.7.1.48
   ITP + Uridine <-> H+ + IDP + UMP  (cytosol)
   Genes: lpu:LPE509_01332 or lph:LPV_0627 or lpn:lpg1165

18. ITP:cytidine 5'-phosphotransferase, EC 2.7.1.48
   ITP + Cytidine <-> CMP + H+ + IDP  (cytosol)
   Genes: lpu:LPE509_01332 or lph:LPV_0627 or lpn:lpg1165

19. dUTP:uridine 5'-phosphotransferase, EC 2.7.1.48
   Uridine + dUTP <-> H+ + UMP + dUDP  (cytosol)
   Genes: lpu:LPE509_01332 or lph:LPV_0627 or lpn:lpg1165

20. dGTP:uridine 5'-phosphotransferase, EC 2.7.1.48
   dGTP + Uridine <-> H+ + UMP + dGDP  (cytosol)
   Genes: lpu:LPE509_01332 or lph:LPV_0627 or lpn:lpg1165

21. GTP:uridine 5'-phosphotransferase, EC 2.7.1.48
   GTP + Uridine <-> GDP + H+ + UMP  (cytosol)
   Genes: lpu:LPE509_01332 or lph:LPV_0627 or lpn:lpg1165

22. UTP:uridine 5'-phosphotransferase, EC 2.7.1.48
   UTP + Uridine <-> UDP + H+ + UMP  (cytosol)
   Genes: lpu:LPE509_01332 or lph:LPV_0627 or lpn:lpg1165

23. dCTP:uridine 5'-phosphotransferase, EC 2.7.1.48
   Uridine + dCTP <-> H+ + UMP + dCDP  (cytosol)
   Genes: lpu:LPE509_01332 or lph:LPV_0627 or lpn:lpg1165

24. dTTP:uridine 5'-phosphotransferase, EC 2.7.1.48
   Uridine + TTP <-> H+ + UMP + dTDP  (cytosol)
   Genes: lpu:LPE509_01332 or lph:LPV_0627 or lpn:lpg1165

25. ATP:uridine 5'-phosphotransferase, EC 2.7.1.48
   ATP + Uridine <-> ADP + H+ + UMP  (cytosol)
   Genes: lpu:LPE509_01332 or lph:LPV_0627 or lpn:lpg1165

26. dATP:uridine 5'-phosphotransferase, EC 2.7.1.48
   dATP + Uridine <-> H+ + UMP + dADP  (cytosol)
   Genes: lpu:LPE509_01332 or lph:LPV_0627 or lpn:lpg1165

27. dATP:cytidine 5'-phosphotransferase, EC 2.7.1.48
   dATP + Cytidine <-> CMP + H+ + dADP  (cytosol)
   Genes: lpu:LPE509_01332 or lph:LPV_0627 or lpn:lpg1165

28. Dtdp Phosphotransferase, EC 2.7.4.6
   dTDP + ATP <-> TTP + ADP  (cytosol)
   Genes: lpc:LPC_0969

29. NUCLEOSIDE-TRIPHOSPHATASE-RXN, EC 3.6.1.15, 3.6.1.39, 3.6.1.5
   H2O + TTP -> Phosphate + H+ + dTDP  (cytosol)
   Genes: lpa:lpa_01464 or lpc:LPC_2316

30. Dtdp Phosphohydrolase, EC 3.6.1.5, 3.6.1.6
   dTDP + H2O -> Phosphate + 2 H+ + dTMP  (cytosol)
   Genes: lpa:lpa_01464 or lpc:LPC_2316

31. 5'-nucleotidase (dTMP), EC 3.1.3.35, 3.1.3.5
   dTMP + H2O -> Thymidine + Phosphate  (cytosol)
   Genes: pcay:FRD00_28655 or vne:CFK40_00060 or bana:BARAN1_0251 or lpc:LPC_0707 or mdv:C5Q96_06450 or lpc:LPC_0460

32. Thymidine:Phosphate Deoxy-Alpha-D-Ribosyltransferase, EC 2.4.2.2, 2.4.2.4
   Phosphate + Thymidine <-> deoxyribose-1-phosphate + Thymine  (cytosol)
   Genes: lpc:LPC_2257

33. ATP:thymidine 5'-phosphotransferase, EC 2.7.1.21
   Thymidine + ATP <-> dTMP + ADP + H+  (cytosol)
   Genes: lpu:LPE509_02581

34. Thymidylate Kinase, EC 2.7.4.12, 2.7.4.13, 2.7.4.9
   ATP + H+ + dTMP <-> ADP + dTDP  (cytosol)
   Genes: lpc:LPC_0815

35. dTTP:cytidine 5'-phosphotransferase, EC 2.7.1.48
   TTP + Cytidine <-> CMP + H+ + dTDP  (cytosol)
   Genes: lpu:LPE509_01332 or lph:LPV_0627 or lpn:lpg1165

36. Cytidylate Kinase, EC 2.7.4.14, 2.7.4.25
   ATP + H+ + dCMP <-> ADP + dCDP  (cytosol)
   Genes: lpu:LPE509_01783

37. dCTP:cytidine 5'-phosphotransferase, EC 2.7.1.48
   dCTP + Cytidine <-> CMP + H+ + dCDP  (cytosol)
   Genes: lpu:LPE509_01332 or lph:LPV_0627 or lpn:lpg1165

38. dGTP:cytidine 5'-phosphotransferase, EC 2.7.1.48
   dGTP + Cytidine <-> CMP + H+ + dGDP  (cytosol)
   Genes: lpu:LPE509_01332 or lph:LPV_0627 or lpn:lpg1165

39. dUTP:cytidine 5'-phosphotransferase, EC 2.7.1.48
   dUTP + Cytidine <-> CMP + H+ + dUDP  (cytosol)
   Genes: lpu:LPE509_01332 or lph:LPV_0627 or lpn:lpg1165

40. 2'-Deoxyuridine 5'-diphosphate:oxidized-thioredoxin, EC 1.17.4.1
   UDP + trdrd <-> H2O + dUDP + trdox  (cytosol)
   Genes: lpu:LPE509_01414 or lpn:lpg1774

41. ATP:dUMP phosphotransferase, EC 2.7.4.4, 2.7.4.9
   ATP + H+ + dUMP <-> ADP + dUDP  (cytosol)
   Genes: lpc:LPC_0815

42. Thioredoxin Reductase (Nadph), EC 1.6.4.5, 1.8.1.9
   trdox + NADPH + H+ <-> trdrd + NADP  (cytosol)
   Genes: ipo:Ilyop_2474 or tfa:BW733_11380 or mmin:MMIN_38450 or hdl:HALDL1_09755 or lpu:LPE509_01422 or hlc:CHINAEXTREME10590 or pter:C2L65_35440 or chw:A2J15_004335

43. Uridine:Phosphate Alpha-D-Ribosyltransferase, EC 2.4.2.2, 2.4.2.3
   Phosphate + Uridine <-> Uracil + Ribose 1-phosphate  (cytosol)
   Genes: lpc:LPC_0832

44. 5-ribosyluracil 5-phosphate synthetase, EC 3.2.-.-, 4.2.1.70
   Uracil + ribose-5-phosphate <-> Pseudouridine 5'-phosphate + H2O  (cytosol)
   Genes: lpp:lpp1903

45. Cytidine Deaminase, EC 3.5.4.5
   H2O + H+ + Cytidine <-> NH3 + Uridine  (cytosol)
   Genes: lpc:LPC_0851

46. Deoxycytidine aminohydrolase, EC 3.5.4.14, 3.5.4.5
   H2O + H+ + Deoxycytidine <-> NH3 + Deoxyuridine  (cytosol)
   Genes: lpc:LPC_0851

47. ATP:deoxyuridine 5'-phosphotransferase, EC 2.7.1.21
   ATP + Deoxyuridine <-> ADP + H+ + dUMP  (cytosol)
   Genes: lpu:LPE509_02581

48. 5,10-Methylenetetrahydrofolate:dUMP C-methyltransferase, EC 2.1.1.45
   5-10-Methylenetetrahydrofolate + dUMP -> dTMP + Dihydrofolate  (cytosol)
   Genes: lpc:LPC_3154

49. CTP aminohydrolase, EC 3.5.4.13
   H2O + CTP + H+ <-> NH3 + UTP  (cytosol)
   Genes: lph:LPV_3340

50. Utp:Ammonia Ligase (Adp-Forming), EC 6.3.4.2
   ATP + NH3 + UTP -> ADP + Phosphate + CTP + 2 H+  (cytosol)
   Genes: lpn:lpg1181 or hhm:BN341_18130

51. NUCLEOSIDE-TRIPHOSPHATASE-RXN, EC 3.6.1.15, 3.6.1.39, 3.6.1.5
   H2O + UTP -> Phosphate + UDP + H+  (cytosol)
   Genes: lpa:lpa_01464 or lpc:LPC_2316

52. UTP:cytidine 5'-phosphotransferase, EC 2.7.1.48
   UTP + Cytidine <-> UDP + CMP + H+  (cytosol)
   Genes: lpu:LPE509_01332 or lph:LPV_0627 or lpn:lpg1165

53. Atp:2'-Deoxy-5-Hydroxymethylcytidine-5'-Diphosphate Phosphotransferase, EC 2.7.4.6
   2'-Deoxy-5-hydroxymethylcytidine-5'-diphosphate + ATP <-> 2'-Deoxy-5-hydroxymethylcytidine-5'-triphosphate + ADP  (cytosol)
   Genes: lpc:LPC_0969

54. 5'-Nucleotidase (Dcmp), EC 3.1.3.-, 3.1.3.5
   dCMP + H2O -> Deoxycytidine + Phosphate  (cytosol)
   Genes: pcay:FRD00_28655 or vne:CFK40_00060 or bana:BARAN1_0251 or lpc:LPC_0707 or mdv:C5Q96_06450 or lpc:LPC_0460

55. Cytidine-5'-Monophosphate Phosphohydrolase, EC 3.1.3.5, 3.1.3.91
   CMP + H2O -> Cytidine + Phosphate  (cytosol)
   Genes: pcay:FRD00_28655 or vne:CFK40_00060 or bana:BARAN1_0251 or lpc:LPC_0707 or mdv:C5Q96_06450 or lpc:LPC_0460

56. ATP:cytidine 5'-phosphotransferase, EC 2.7.1.-, 2.7.1.213, 2.7.1.48
   ATP + Cytidine <-> ADP + CMP + H+  (cytosol)
   Genes: lpu:LPE509_01332 or lph:LPV_0627 or lpn:lpg1165

57. GTP:cytidine 5'-phosphotransferase, EC 2.7.1.-, 2.7.1.48
   GTP + Cytidine <-> GDP + CMP + H+  (cytosol)
   Genes: lpu:LPE509_01332 or lph:LPV_0627 or lpn:lpg1165

58. CARBPSYN-RXN, EC 6.3.5.5
   H2O + 2 ATP + L-Glutamine + H2CO3 -> Carbamoylphosphate + 2 ADP + Phosphate + L-Glutamate + 2 H+  (cytosol)
   Genes: haxi:HAALTHF_04080n or lpc:LPC_1507 or lpo:LPO_2901

59. ASPCARBTRANS-RXN, EC 2.1.3.2
   L-Aspartate + Carbamoylphosphate -> Phosphate + H+ + N-Carbamoyl-L-aspartate  (cytosol)
   Genes: lpc:LPC_2715

60. Dihydroorotase, EC 3.5.2.3
   N-Carbamoyl-L-aspartate + H+ <-> H2O + S-Dihydroorotate  (cytosol)
   Genes: lpc:LPC_3278

61. (S)-Dihydroorotate:Nad+ Oxidoreductase, EC 1.3.1.14, 1.3.3.2
   S-Dihydroorotate + NAD <-> Orotate + NADH + H+  (cytosol)
   Genes: tar:TALC_01017 or sff:FOB90_11705

62. (S)-dihydroorotate:quinone oxidoreductase, EC 1.3.5.2
   Chinone + S-Dihydroorotate <-> Quinol + Orotate  (cytosol)
   Genes: lph:LPV_2093

63. OPRT, EC 2.4.2.10
   PPi + H+ + Orotidylic acid <-> PRPP + Orotate  (cytosol)
   Genes: lpn:lpg1204

64. ODCase, EC 4.1.1.23
   Orotidylic acid + H+ -> CO2 + UMP  (cytosol)
   Genes: lpc:LPC_0841

65. Udp Phosphohydrolase, EC 3.6.1.5, 3.6.1.6
   UDP + H2O -> UMP + Phosphate + 2 H+  (cytosol)
   Genes: lpa:lpa_01464 or lpc:LPC_2316

66. 2',3'-Cyclic UMP 3'-nucleotidohydrolase, EC 3.1.4.16
   2',3'-Cyclic UMP + H2O <-> 3'-UMP + H+  (cytosol)
   Genes: vne:CFK40_00060

67. 3'-nucleotidase (3'-UMP), EC 3.1.3.6
   H2O + 3'-UMP -> Phosphate + Uridine  (cytosol)
   Genes: vne:CFK40_00060

68. 2',3'-Cyclic CMP 3'-nucleotidohydrolase, EC 3.1.4.16
   2',3'-Cyclic CMP + H2O <-> 3'-CMP + H+  (cytosol)
   Genes: vne:CFK40_00060

69. 3'-nucleotidase (3'-cMP), EC 3.1.3.6
   H2O + 3'-CMP -> Phosphate + Cytidine  (cytosol)
   Genes: vne:CFK40_00060

70. 3-Hydroxypropionate:Nadp+ Oxidoreductase, EC 1.1.1.-, 1.1.1.298
   Hydracrylic acid + NADP <-> NADPH + H+ + 3-Oxopropanoate  (cytosol)
   Genes: lpu:LPE509_02935 or std:SPPN_09720

Genes: lpc:LPC_0969, lpn:lpg1712, lpu:LPE509_01783, ipo:Ilyop_2474, tfa:BW733_11380, mmin:MMIN_38450, hdl:HALDL1_09755, lpu:LPE509_01422, hlc:CHINAEXTREME10590, pter:C2L65_35440, chw:A2J15_004335, pcay:FRD00_28655, vne:CFK40_00060, bana:BARAN1_0251, lpc:LPC_0707, mdv:C5Q96_06450, lpc:LPC_0460, lpc:LPC_2257, lpc:LPC_0832, haxi:HAALTHF_04080n, lpc:LPC_1507, lpo:LPO_2901, lpn:lpg1181, hhm:BN341_18130, lpc:LPC_0841, lpa:lpa_01464, lpc:LPC_2316, lpn:lpg2243, lpp:lpp1903, lpu:LPE509_02935, std:SPPN_09720, lpc:LPC_1994, pbq:C3V37_07720, cst:CLOST_0588, htq:FRZ44_51300, lpc:LPC_1991, lph:LPV_3340, lpu:LPE509_01332, lph:LPV_0627, lpn:lpg1165, tar:TALC_01017, sff:FOB90_11705, lpu:LPE509_01414, lpn:lpg1774, lph:LPV_2093, lpc:LPC_0851, lpc:LPC_0815, lpc:LPC_3278, lpn:lpg1204, lpc:LPC_3154, lpc:LPC_2715, lpu:LPE509_02581

Subsystem: Pyrimidine metabolism